One subsystem of model_iRV930 (hongzhonglu/AlphaGEM), a genome-scale metabolic model of an organism or community that the file does not name: 7 reactions and 11 genes.

1. Xylitol+NAD+<=>D-Xylulose+NADH+H+, EC 1.1.1.14, 1.1.1.9
   Xylitol + NAD+ <-> D-Xylulose + NADH + H+  (CYTOPLASM)
   Genes: XYL2 [CAALFM_CR10840CA]
   KEGG R01896

2. ATP+D-Xylulose=>ADP+D-Xylulose5-phosphate, EC 2.7.1.17
   D-Xylulose + ATP -> ADP + D-Xylulose 5-phosphate  (CYTOPLASM)
   Genes: XKS1 [CAALFM_C405300WA]
   KEGG R01639

3. D-Ribulose5-phosphate<=>D-Xylulose5-phosphate, EC 5.1.3.1
   D-Ribulose 5-phosphate <-> D-Xylulose 5-phosphate  (CYTOPLASM)
   Genes: CAALFM_C700150WA
   KEGG R01529

4. Xylitol+NADP+<=>D-Xylose+NADPH+H+, EC 1.1.1.21
   Xylitol + NADP+ <-> NADPH + D-Xylose + H+  (CYTOPLASM)
   KEGG R01431

5. Xylitol+NAD+<=>D-Xylose+NADH+H+, EC 1.1.1.307
   Xylitol + NAD+ <-> NADH + D-Xylose + H+  (CYTOPLASM)
   Genes: CAALFM_C307330WA or CAALFM_C206890CA or GCY1 [CAALFM_C307340WA] or ARA1 [CAALFM_C208130WA] or CAALFM_C703350CA or GRE3 [CAALFM_C502930CA] or CAALFM_C306860CA
   KEGG R09477

6. 2,5-Dioxopentanoate+NADP++H2O=>2-Oxoglutarate+NADPH+H+, EC 1.2.1.26
   2,5-Dioxopentanoate + NADP+ + H2O -> NADPH + 2-Oxoglutarate + H+  (CYTOPLASM)
   KEGG R00264

7. UTP+D-Glucose1-phosphate<=>Diphosphate+UDP-glucose, EC 2.7.7.9
   UTP + D-Glucose 1-phosphate <-> UDP-glucose + Diphosphate  (CYTOPLASM)
   Genes: UGP1 [CAALFM_CR04660CA]
   KEGG R00289

Subsystem: Pentose and glucuronate interconversions